Cholesterol metabolism in Staphylococcus epidermidis VCU105
Subsystem of AGORA2 Staphylococcus epidermidis VCU105, a genome-scale metabolic model of Staphylococcus epidermidis VCU105, version 2.01. It holds 4 reactions and 4 genes.

reaction | equation | compartment | EC | gene rule | PMID
Dimethylallyltranstransferase | Dimethylallyl diphosphate + Isopentenyl diphosphate -> Geranyl diphosphate + Diphosphate | cytosol | 2.5.1.1 | SEVCU105_RS01475 and unknown genes | -
Geranyltranstransferase | Geranyl diphosphate + Isopentenyl diphosphate -> Farnesyl diphosphate + Diphosphate | cytosol | 2.5.1.10 | unknown genes and SEVCU105_RS01475) or SEVCU105_RS01475 | -
Farnesyltranstransferase | Farnesyl diphosphate + Isopentenyl diphosphate -> 2-trans,6-trans,10-trans-geranylgeranyl diphosphate(3-) + Diphosphate | cytosol | 2.5.1.29 | SEVCU105_RS01675 or SEVCU105_RS01665 | -
Farnesyltranstransferase (Trans, Trans, Cis-Geranylgeranyl Diphosphate-Generating) | Farnesyl diphosphate + Isopentenyl diphosphate -> Diphosphate + trans,trans,cis-Geranylgeranyl diphosphate | cytosol | 2.5.1.- | SEVCU105_RS08715 | -

Genes: SEVCU105_RS01475, SEVCU105_RS01675, SEVCU105_RS01665, SEVCU105_RS08715